Nucleotide Salvage Pathway in an organism or community that the file does not name
Subsystem of P_merdae (behzadk/ParaGEM), a genome-scale metabolic model of an organism or community that the file does not name. It holds 84 reactions and 35 genes.
The model file names no subsystems; reactions are grouped by the subsystem or pathway that their identifiers have in BiGG, VMH, KEGG or MetaCyc, so a group may be only a fragment of its pathway.

1. Adenylate kinase, EC 2.7.4.3
   AMP + ATP ⇌ 2 ADP  (cytosol)
   Genes: EDN84616_1

2. Adentylate kinase (GTP), EC 2.7.4.4
   AMP + GTP ⇌ ADP + GDP  (cytosol)
   Genes: EDN84616_1 or EDN85890_1

3. AMP nucleosidase, EC 3.2.2.4
   AMP + H2O → Adenine + Alpha-D-Ribose 5-phosphate  (cytosol)
   Genes: EDN86429_1

4. Purine-nucleoside phosphorylase (Adenosine), EC 2.4.2.1
   Adenosine + Phosphate ⇌ Adenine + Alpha-D-Ribose 1-phosphate  (cytosol)
   Genes: EDN85975_1

5. Purine-nucleoside phosphorylase (Deoxyadenosine), EC 2.4.2.1
   Deoxyadenosine + Phosphate ⇌ 2-Deoxy-D-ribose 1-phosphate + Adenine  (cytosol)
   Genes: EDN85975_1

6. Deoxyuridine phosphorylase, EC 2.4.2.4
   Deoxyuridine + Phosphate ⇌ 2-Deoxy-D-ribose 1-phosphate + Uracil  (cytosol)
   Genes: EDN85975_1

7. Purine-nucleoside phosphorylase (Deoxyguanosine), EC 2.4.2.4
   Deoxyguanosine + Phosphate ⇌ 2-Deoxy-D-ribose 1-phosphate + Guanine  (cytosol)
   Genes: EDN85975_1

8. Purine-nucleoside phosphorylase (Deoxyinosine), EC 2.4.2.4
   Deoxyinosine + Phosphate ⇌ 2-Deoxy-D-ribose 1-phosphate + Hypoxanthine  (cytosol)
   Genes: EDN85975_1

9. Thymidine phosphorylase, EC 2.4.2.4
   Phosphate + Thymidine ⇌ 2-Deoxy-D-ribose 1-phosphate + Thymine  (cytosol)

10. Hypoxanthine phosphoribosyltransferase (Hypoxanthine), EC 2.4.2.8
   Hypoxanthine + 5-Phospho-alpha-D-ribose 1-diphosphate → IMP + Diphosphate  (cytosol)
   Genes: EDN84617_1

11. 5'-nucleotidase (IMP), EC 3.1.3.5
   H2O + IMP → Inosine + Phosphate  (cytosol)
   Genes: EDN85302_1

12. Purine-nucleoside phosphorylase (Inosine), EC 2.4.2.15
   Inosine + Phosphate ⇌ Hypoxanthine + Alpha-D-Ribose 1-phosphate  (cytosol)
   Genes: EDN85975_1

13. Purine-nucleoside phosphorylase (Guanosine), EC 2.4.2.15
   Guanosine + Phosphate ⇌ Guanine + Alpha-D-Ribose 1-phosphate  (cytosol)
   Genes: EDN85975_1

14. Guanine deaminase, EC 3.5.4.3
   Guanine + H+ + H2O → Ammonium + Xanthine  (cytosol)
   Genes: EDN86440_1

15. Purine-nucleoside phosphorylase (Xanthosine), EC 2.4.2.1
   Phosphate + Xanthosine ⇌ Alpha-D-Ribose 1-phosphate + Xanthine  (cytosol)
   Genes: EDN85975_1

16. Pyrimidine-nucleoside phosphorylase (uracil), EC 2.4.2.3
   Phosphate + Uridine ⇌ Alpha-D-Ribose 1-phosphate + Uracil  (cytosol)
   Genes: EDN87608_1

17. Uracil phosphoribosyltransferase, EC 2.4.2.9
   5-Phospho-alpha-D-ribose 1-diphosphate + Uracil → Diphosphate + UMP  (cytosol)
   Genes: EDN88097_1

18. 5'-nucleotidase (UMP), EC 3.1.3.5
   H2O + UMP → Phosphate + Uridine  (cytosol)
   Genes: EDN85196_1 or EDN85302_1

19. Uridine kinase  ATPUridine, EC 2.7.1.48
   ATP + Uridine → ADP + H+ + UMP  (cytosol)
   Genes: EDN88499_1

20. UMP kinase, EC 2.7.4.4
   ATP + UMP ⇌ ADP + UDP  (cytosol)
   Genes: EDN87070_1 or EDN88332_1

21. Uridine kinase (GTP:Uridine), EC 2.7.1.48
   GTP + Uridine → GDP + H+ + UMP  (cytosol)
   Genes: EDN88499_1

22. Xanthine phosphoribosyltransferase, EC 2.4.2.8
   5-Phospho-alpha-D-ribose 1-diphosphate + Xanthine → Diphosphate + Xanthosine 5'-phosphate  (cytosol)
   Genes: EDN84542_1

23. 5'-nucleotidase (XMP), EC 3.1.3.5
   H2O + Xanthosine 5'-phosphate → Phosphate + Xanthosine  (cytosol)
   Genes: EDN85302_1

24. Guanine phosphoribosyltransferase, EC 2.4.2.8
   Guanine + 5-Phospho-alpha-D-ribose 1-diphosphate → GMP + Diphosphate  (cytosol)
   Genes: EDN84617_1

25. Guanylate kinase (GMP:ATP), EC 2.7.4.8
   ATP + GMP ⇌ ADP + GDP  (cytosol)
   Genes: EDN85890_1

26. 5'-nucleotidase (GMP), EC 3.1.3.5
   GMP + H2O → Guanosine + Phosphate  (cytosol)
   Genes: EDN85302_1

27. Ap4A synthetase, EC 2.7.7
   2 ATP + H+ → P1,P4-Bis(5'-adenosyl) tetraphosphate + Diphosphate  (cytosol)
   Genes: EDN85887_1

28. Ap4A hydrolase, EC 3.6.1.41
   P1,P4-Bis(5'-adenosyl) tetraphosphate + H2O → 2 ADP + 2 H+  (cytosol)

29. ATP amine hydrolysis (spontaneous), EC 3.5.4.18
   ATP + H+ + H2O → ITP + Ammonium  (cytosol)
   Genes: none (spontaneous)

30. Adentylate kinase (ITP)
   AMP + ITP ⇌ ADP + IDP  (cytosol)
   Genes: EDN84616_1

31. Nucleoside-triphosphatase (ITP), EC 3.6.1.5
   H2O + ITP → H+ + IDP + Phosphate  (cytosol)
   Genes: EDN88327_1

32. Nucleoside triphosphate pyrophosphorylase (itp), EC 3.6.1.8
   H2O + ITP → H+ + IMP + Diphosphate  (cytosol)
   Genes: EDN85604_1 or EDN87349_1

33. Cytosine deaminase, EC 3.5.4.1
   Cytosine + H+ + H2O → Ammonium + Uracil  (cytosol)
   Genes: EDN85355_1

34. Cytidylate kinase (CMP), EC 2.7.4.25
   ATP + CMP ⇌ ADP + CDP  (cytosol)
   Genes: EDN87070_1

35. Ribonucleoside-diphosphate reductase (CDP), EC 1.17.4.1
   CDP + Reduced thioredoxin → DCDP + H2O + Oxidized thioredoxin  (cytosol)
   Genes: EDN86987_1 or EDN87272_1

36. Cytidylate kinase (dCMP), EC 2.7.4.25
   ATP + DCMP ⇌ ADP + DCDP  (cytosol)
   Genes: EDN87070_1

37. Diguanylate cyclase
   2 GTP → 2 Diphosphate + Cyclic diguanosine monophosphate  (cytosol)
   Genes: EDN85909_1 or EDN86569_1 or EDN86903_1 or EDN87260_1 or EDN87775_1

38. GTP diphosphohydrolase, EC 3.6.1.5
   GTP + 2 H2O → GMP + 2 H+ + 2 Phosphate  (cytosol)
   Genes: EDN85272_1

39. GTP amine hydrolysis (spontaneous)
   GTP + H+ + H2O → Ammonium + XTP  (cytosol)
   Genes: none (spontaneous)

40. Nucleoside triphosphate pyrophosphorylase (xtp), EC 3.6.1.66
   H2O + XTP → H+ + Diphosphate + Xanthosine 5'-phosphate  (cytosol)
   Genes: EDN85604_1

41. Linear diguanylate phosphodiesterase
   H2O + 5-Phosphoguanylyl(3->5)guanosine → 2 GMP + H+  (cytosol)

42. Nucleoside-diphosphate kinase (ATP:UDP), EC 2.7.4.6
   ATP + UDP ⇌ ADP + UTP  (cytosol)

43. Nucleoside triphosphate pyrophosphorylase (utp), EC 3.6.1.8
   H2O + UTP → H+ + Diphosphate + UMP  (cytosol)
   Genes: EDN87349_1

44. Ribonucleoside triphosphate reductase  UTP, EC 1.17.4.2
   Reduced thioredoxin + UTP → DUTP + H2O + Oxidized thioredoxin  (cytosol)
   Genes: EDN88556_1

45. DUTP diphosphatase, EC 3.6.1.23
   DUTP + H2O → DUMP + H+ + Diphosphate  (cytosol)
   Genes: EDN87349_1 or EDN88486_1

46. 5'-nucleotidase (dUMP), EC 3.1.3.89
   DUMP + H2O → Deoxyuridine + Phosphate  (cytosol)
   Genes: EDN85196_1 or EDN85302_1

47. Thymidylate synthase, EC 2.1.1.45
   DUMP + 5,10-Methylenetetrahydrofolate → 7,8-Dihydrofolate + DTMP  (cytosol)
   Genes: EDN87060_1

48. DTMP kinase, EC 2.7.4.9
   ATP + DTMP ⇌ ADP + DTDP  (cytosol)

49. Nucleoside-diphosphate kinase (ATP:dTDP), EC 2.7.4.6
   ATP + DTDP ⇌ ADP + DTTP  (cytosol)

50. Nucleoside triphosphate pyrophosphorylase (dttp), EC 3.6.1.19
   DTTP + H2O → DTMP + H+ + Diphosphate  (cytosol)
   Genes: EDN87349_1

51. 5'-nucleotidase (dTMP), EC 3.1.3.89
   DTMP + H2O → Phosphate + Thymidine  (cytosol)
   Genes: EDN85196_1 or EDN85302_1

52. Thymidine kinase (ATP:thymidine), EC 2.7.1.21
   ATP + Thymidine → ADP + DTMP + H+  (cytosol)

53. Uridylate kinase (dUMP), EC 2.7.4.9
   ATP + DUMP ⇌ ADP + DUDP  (cytosol)
   Genes: EDN87070_1 or EDN88332_1

54. Nicotinate-nucleotide adenylyltransferase, EC 2.7.7.18
   ATP + H+ + Nicotinate D-ribonucleotide ⇌ Deamino-NAD+ + Diphosphate  (cytosol)
   Genes: EDN85888_1

55. 5'-nucleotidase (CMP), EC 3.1.3.91
   CMP + H2O → Cytidine + Phosphate  (cytosol)
   Genes: EDN85302_1

56. Cytidine deaminase, EC 3.5.4.5
   Cytidine + H+ + H2O → Ammonium + Uridine  (cytosol)
   Genes: EDN87625_1

57. Cytidine kinase (GTP), EC 2.7.1.48
   Cytidine + GTP → CMP + GDP + H+  (cytosol)
   Genes: EDN88499_1

58. 5'-nucleotidase (AMP), EC 3.1.3.5
   AMP + H2O → Adenosine + Phosphate  (cytosol)
   Genes: EDN85302_1

59. Adenosine kinase, EC 2.7.1.74
   Adenosine + ATP → ADP + AMP + H+  (cytosol)
   Genes: EDN84616_1 or EDN87166_1

60. Nucleoside-triphosphatase (GTP), EC 3.6.5.6
   GTP + H2O → GDP + H+ + Phosphate  (cytosol)
   Genes: EDN88327_1

61. Nucleoside-triphosphatase (CTP), EC 3.6.1.5
   CTP + H2O → CDP + H+ + Phosphate  (cytosol)
   Genes: EDN88327_1

62. Nucleoside triphosphate pyrophosphorylase (gtp), EC 3.6.1.8
   GTP + H2O → GMP + H+ + Diphosphate  (cytosol)
   Genes: EDN87349_1

63. Nucleoside triphosphate pyrophosphorylase (ctp), EC 3.6.1.8
   CTP + H2O → CMP + H+ + Diphosphate  (cytosol)
   Genes: EDN87349_1

64. Nucleoside triphosphate pyrophosphorylase (atp), EC 3.6.1.8
   ATP + H2O → AMP + H+ + Diphosphate  (cytosol)
   Genes: EDN87349_1

65. Ribonucleoside-diphosphate reductase (ADP), EC 1.17.4.1
   ADP + Reduced thioredoxin → DADP + H2O + Oxidized thioredoxin  (cytosol)
   Genes: EDN86987_1 or EDN87272_1

66. Deoxyadenylate kinase, EC 2.7.4.3
   ATP + DAMP ⇌ ADP + DADP  (cytosol)
   Genes: EDN84616_1 or EDN84951_1

67. Ribonucleoside-diphosphate reductase (GDP), EC 1.17.4.1
   GDP + Reduced thioredoxin → DGDP + H2O + Oxidized thioredoxin  (cytosol)
   Genes: EDN86987_1 or EDN87272_1

68. Deoxyguanylate kinase (dGMP:ATP), EC 2.7.4.8
   ATP + DGMP ⇌ ADP + DGDP  (cytosol)
   Genes: EDN85890_1

69. Nucleoside-diphosphate kinase (ATP:dGDP), EC 2.7.4.6
   ATP + DGDP ⇌ ADP + DGTP  (cytosol)

70. Nucleoside triphosphate pyrophosphorylase (dgtp), EC 3.6.1.19
   DGTP + H2O → DGMP + H+ + Diphosphate  (cytosol)
   Genes: EDN87349_1

71. 5'-nucleotidase (dGMP), EC 3.1.3.89
   DGMP + H2O → Deoxyguanosine + Phosphate  (cytosol)
   Genes: EDN85302_1

72. Nucleoside triphosphate tripolyhydrolase, EC 3.1.5.1
   DGTP + H2O → Deoxyguanosine + Inorganic triphosphate  (cytosol)
   Genes: EDN88326_1

73. Ribonucleoside-diphosphate reductase (UDP), EC 1.17.4.1
   Reduced thioredoxin + UDP → DUDP + H2O + Oxidized thioredoxin  (cytosol)
   Genes: EDN86987_1 or EDN87272_1

74. Ribonucleoside triphosphate reductase  ATP, EC 1.17.4.2
   ATP + Reduced thioredoxin → DATP + H2O + Oxidized thioredoxin  (cytosol)
   Genes: EDN88556_1

75. DATP amine hydrolysis (spontaneous)
   DATP + H+ + H2O → DITP + Ammonium  (cytosol)
   Genes: none (spontaneous)

76. Nucleoside triphosphate pyrophosphorylase (ditp), EC 3.6.1.66
   DITP + H2O → DIMP + H+ + Diphosphate  (cytosol)
   Genes: EDN85604_1 or EDN87349_1

77. 5'-nucleotidase (dIMP)
   DIMP + H2O → Deoxyinosine + Phosphate  (cytosol)

78. Nucleoside triphosphate pyrophosphorylase (datp), EC 3.6.1.19
   DATP + H2O → DAMP + H+ + Diphosphate  (cytosol)
   Genes: EDN87349_1

79. 5'-nucleotidase (dAMP), EC 3.1.3.89
   DAMP + H2O → Deoxyadenosine + Phosphate  (cytosol)
   Genes: EDN85302_1

80. Ribonucleoside triphosphate reductase  GTP, EC 1.17.4.2
   GTP + Reduced thioredoxin → DGTP + H2O + Oxidized thioredoxin  (cytosol)
   Genes: EDN88556_1

81. Ribonucleoside triphosphate reductase  CTP, EC 1.17.4.2
   CTP + Reduced thioredoxin → DCTP + H2O + Oxidized thioredoxin  (cytosol)
   Genes: EDN88556_1

82. Nucleoside triphosphate pyrophosphorylase (dctp), EC 3.6.1.65
   DCTP + H2O → DCMP + H+ + Diphosphate  (cytosol)
   Genes: EDN87349_1

83. 5'-nucleotidase (dCMP), EC 3.1.3.89
   DCMP + H2O → Deoxycytidine + Phosphate  (cytosol)
   Genes: EDN85302_1

84. Deoxycytidine deaminase, EC 3.5.4.5
   Deoxycytidine + H+ + H2O → Deoxyuridine + Ammonium  (cytosol)
   Genes: EDN87625_1

Genes: EDN84616_1, EDN85890_1, EDN87166_1, EDN86429_1, EDN85887_1, EDN85355_1, EDN87625_1, EDN88499_1, EDN87070_1, EDN84951_1, EDN85909_1, EDN86569_1, EDN86903_1, EDN87260_1, EDN87775_1, EDN85975_1, EDN87349_1, EDN88486_1, EDN85272_1, EDN86440_1, EDN84617_1, EDN85888_1, EDN85196_1, EDN85302_1, EDN88327_1, EDN85604_1, EDN88326_1, EDN87608_1, EDN86987_1, EDN87272_1, EDN88556_1, EDN87060_1, EDN88332_1, EDN88097_1, EDN84542_1